Nitrogen metabolism in Ruminococcus bicirculans (ex Wegman et al. 2014)
Subsystem of 1160721.7 (emmamglass/ProbioticsAndWomensHealth), a genome-scale metabolic model of Ruminococcus bicirculans (ex Wegman et al. 2014). It holds 5 reactions and 14 genes.
The model file names no subsystems; reactions are grouped by the subsystem or pathway that their identifiers have in BiGG, VMH, KEGG or MetaCyc, so a group may be only a fragment of its pathway.
Identifiers like bao:BAMF_2926 are KEGG genes, often of other species, which seem to stand in for this genome's matching genes.

1. ethylnitronate:oxygen 2-oxidoreductase (nitrite-forming), EC 1.13.12.16
   Ethylnitronate + O2 + H+ + FMNH2 ⇌ Acetaldehyde + Nitrite + H2O + FMN  (cytosol)
   Genes: bao:BAMF_2926 or amic:Ami3637_09295

2. Ammonia:ferredoxin oxidoreductase, EC 1.7.7.1
   2 H2O + NH3 + 6 Oxidizedferredoxin ⇌ 7 H+ + Nitrite + 6 Reducedferredoxin  (cytosol)

3. reduced ferredoxin:dinitrogen oxidoreductase (ATP-hydrolysing), EC 1.18.6.1
   N2 + 8 Reducedferredoxin + 16 H2O + 16 ATP ⇌ 8 Oxidizedferredoxin + H2 + 16 ADP + 16 Phosphate + 2 NH3 + 6 H+  (cytosol)
   Genes: rus:RBI_I00176 or tpi:TREPR_0246 or geo:Geob_2467 or mmx:MmarC6_0803 or rus:RBI_I00179 or mig:Metig_1419 or metf:CFE53_01645

4. ATP:carbamate phosphotransferase, EC 2.7.2.2
   Carbamate + ATP ⇌ ADP + Carbamoylphosphate  (cytosol)
   Genes: rus:RBI_II00014 or haxi:HAALTHF_04080n or rus:RBI_II00015

5. Hydroxylamine Reductase (Nadh), EC 1.7.1.10, 1.7.99.1
   Hydroxylamine + NADH + 2 H+ → H2O + NAD + NH3  (cytosol)
   Genes: cpy:Cphy_2846 or rus:RBI_II00130

Genes: bao:BAMF_2926, amic:Ami3637_09295, rus:RBI_II00014, haxi:HAALTHF_04080n, rus:RBI_II00015, rus:RBI_I00176, tpi:TREPR_0246, geo:Geob_2467, mmx:MmarC6_0803, rus:RBI_I00179, mig:Metig_1419, metf:CFE53_01645, cpy:Cphy_2846, rus:RBI_II00130